Aliivibrio_sp_A23_bc67_testmultiplegenomes (TheMEMOLab/SalmonMicrobialGenomeAtlas_SMGA): Streptomycin biosynthesis
Organism: an organism or community that the file does not name
5 reactions and 3 genes.
The model file names no subsystems; reactions are grouped by the subsystem or pathway that their identifiers have in BiGG, VMH, KEGG or MetaCyc, so a group may be only a fragment of its pathway.

1. 1D myo Inositol 3 phosphate phosphohydrolase (R_rxn00883), EC 3.1.3.25
   H2O + 1D-myo-Inositol 3-phosphate → Phosphate + Myo-Inositol  (cytosol)
   Genes: Aliivibrio_sp._A23_bc67__testmultiplegenomes.RAST.CDS.2423

2. dTTP alpha D glucose 1 phosphate thymidylyltransferase (R_rxn01675), EC 2.7.7.24
   D-Glucose 1-phosphate + DTTP → Diphosphate + DTDPglucose  (cytosol)
   Genes: Aliivibrio_sp._A23_bc67__testmultiplegenomes.RAST.CDS.96

3. dTDPglucose 4 6 hydro lyase (R_rxn01997), EC 4.2.1.46
   DTDPglucose → H2O + DTDP-4-dehydro-6-deoxy-D-glucose  (cytosol)
   Genes: Aliivibrio_sp._A23_bc67__testmultiplegenomes.RAST.CDS.97

4. dTDP 4 dehydro 6 deoxy D glucose 3 5 epimerase (R_rxn02000), EC 5.1.3.13
   DTDP-4-dehydro-6-deoxy-D-glucose → DTDP-4-dehydro-6-deoxy-L-mannose  (cytosol)
   Genes: unknown gene

5. dTDP 6 deoxy L mannose NADP plus 4 oxidoreductase (R_rxn02003), EC 1.1.1.133
   H+ + NADPH + DTDP-4-dehydro-6-deoxy-L-mannose → NADP+ + DTDP-L-rhamnose  (cytosol)
   Genes: unknown gene

Genes: Aliivibrio_sp._A23_bc67__testmultiplegenomes.RAST.CDS.2423, Aliivibrio_sp._A23_bc67__testmultiplegenomes.RAST.CDS.96, Aliivibrio_sp._A23_bc67__testmultiplegenomes.RAST.CDS.97